Peptide metabolism in Streptococcus agalactiae GB00867
Subsystem of AGORA2 Streptococcus agalactiae GB00867, a genome-scale metabolic model of Streptococcus agalactiae GB00867, version 2.01. It holds 18 reactions and 3 genes.

reaction | equation | compartment | EC | gene rule | PMID
Hydrolysis of L-alanyl-L-aspartate | L-alanyl-L-aspartate + H2O <=> L-alanine + L-aspartate | cytosol | 3.4.11.23 | (SAG0342_RS113895 or QOR44_RS04050) or SAG0342_RS118500 | -
Hydrolysis of L-alanyl-L-glutamine | L-alanyl-L-glutamine + H2O <=> L-alanine + L-glutamine | cytosol | 3.4.11.23 | (QOR44_RS04050 or SAG0342_RS113895) or SAG0342_RS118500 | -
Hydrolysis of L-alanyl-L-glutamate | L-alanyl-L-glutamate + H2O <=> L-alanine + L-glutamate | cytosol | 3.4.11.23 | (SAG0342_RS113895 or QOR44_RS04050) or SAG0342_RS118500 | -
Hydrolysis of L-alanylglycine | L-alanylglycine + H2O <=> L-alanine + Glycine | cytosol | 3.4.11.23 | (QOR44_RS04050 or SAG0342_RS113895) or SAG0342_RS118500 | -
Hydrolysis of L-alanyl-L-histidine | L-alanyl-L-histidine + H2O <=> L-alanine + L-histidine | cytosol | 3.4.11.23 | (SAG0342_RS113895 or QOR44_RS04050) or SAG0342_RS118500 | -
Hydrolysis of L-alanyl-L-leucine | L-alanyl-L-leucine + H2O <=> L-alanine + L-leucine | cytosol | 3.4.11.23 | (SAG0342_RS113895 or QOR44_RS04050) or SAG0342_RS118500 | -
Hydrolysis of L-alanyl-L-threonine | L-alanyl-L-threonine + H2O <=> L-alanine + L-threonine | cytosol | 3.4.11.23 | (QOR44_RS04050 or SAG0342_RS113895) or SAG0342_RS118500 | -
Hydrolysis of L-methionyl-L-alanine | H2O + L-methionyl-L-alanine <=> L-alanine + L-methionine | cytosol | 3.4.11.23 | (SAG0342_RS113895 or QOR44_RS04050) or SAG0342_RS118500 | -
Hydrolysis of Glycyl-L-methionine | Glycyl-L-methionine + H2O <=> Glycine + L-methionine | cytosol | 3.4.11.23 | (SAG0342_RS113895 or QOR44_RS04050) or SAG0342_RS118500 | -
Hydrolysis of Glycyl-L-asparagine | Glycyl-L-asparagine + H2O <=> L-asparagine + Glycine | cytosol | 3.4.11.23 | (SAG0342_RS113895 or QOR44_RS04050) or SAG0342_RS118500 | -
Hydrolysis of Glycyl-L-aspartate | Glycyl-L-aspartate + H2O <=> L-aspartate + Glycine | cytosol | 3.4.11.23 | (QOR44_RS04050 or SAG0342_RS113895) or SAG0342_RS118500 | -
Hydrolysis of Glycyl-L-glutamine | Glycyl-L-glutamine + H2O <=> L-glutamine + Glycine | cytosol | 3.4.11.23 | (QOR44_RS04050 or SAG0342_RS113895) or SAG0342_RS118500 | -
Hydrolysis of Glycyl-L-glutamate | Glycyl-L-glutamate + H2O <=> L-glutamate + Glycine | cytosol | 3.4.11.23 | (SAG0342_RS113895 or QOR44_RS04050) or SAG0342_RS118500 | -
Hydrolysis of Glycylleucine | Glycylleucine + H2O <=> Glycine + L-leucine | cytosol | 3.4.11.2 | (SAG0342_RS113895 or QOR44_RS04050) or SAG0342_RS118500 | -
Hydrolysis of Glycylphenylalanine | Glycylphenylalanine + H2O <=> Glycine + L-phenylalanine | cytosol | 3.4.11.2 | (SAG0342_RS113895 or QOR44_RS04050) or SAG0342_RS118500 | -
Hydrolysis of Prolylglycine | Glycylproline + H2O <=> Glycine + L-proline | cytosol | 3.4.13.18 | (SAG0342_RS113895 or QOR44_RS04050) or SAG0342_RS118500 | -
Hydrolysis of Glycyl-L-tyrosine | Glycyl-L-tyrosine + H2O <=> Glycine + L-tyrosine | cytosol | 3.4.11.23 | (QOR44_RS04050 or SAG0342_RS113895) or SAG0342_RS118500 | -
Gly-Cys aminopeptidase | Gly-Cys + H2O => L-cysteine + Glycine | cytosol | - | (QOR44_RS04050 or SAG0342_RS113895) or SAG0342_RS118500 | -

Genes: SAG0342_RS113895, QOR44_RS04050, SAG0342_RS118500